One subsystem of AGORA2 Escherichia coli KTE40, a genome-scale metabolic model of Escherichia coli KTE40, version 2.01: 5 reactions and 2 genes.

1. GD1b synthase
   CMP-N-acetyl-beta-neuraminate(2-) + ganglioside GM1 <-> CMP + GD1b + H+  (cytosol)
   Genes: WGA_RS11105

2. GD2 synthase
   N-Acetyl-D-galactosaminyl-1,4-beta-N-acetylneuraminyl-2,3-alpha-D- galactosyl-1,4-beta-D-glucosylceramide + CMP-N-acetyl-beta-neuraminate(2-) <-> CMP + GD2 + H+  (cytosol)
   Genes: WGA_RS11105

3. GQ1 synthase
   CMP-N-acetyl-beta-neuraminate(2-) + GT1a <-> CMP + GQ1 + H+  (cytosol)
   Genes: WGA_RS11105

4. GT1b synthase
   CMP-N-acetyl-beta-neuraminate(2-) + N-acetylneuraminosyl-D-galactosyl-N-acetyl-D-galactosaminyl-(N-acetylneuraminosyl)-D-galactosyl-D-glucosylceramide dianion <-> CMP + GT1b + H+  (cytosol)
   Genes: WGA_RS11105

5. Sialidase, Cytosol (Neu2)
   GT1b + H2O -> N-acetylneuraminate + GD1b  (cytosol)
   Genes: WP_032149433.1
   MetaNetX MNXR85310

Subsystem: O-glycan degradation